Cardiolipin Biosynthesis CL(13:0/20:0/a-21:0/24:0) (PW197554)

Organism: Homo sapiens
Category: Metabolic

Summary
Cardiolipin (CL) is an important component of the inner mitochondrial membrane where it constitutes about 20% of the total lipid composition. It is essential for the optimal function of numerous enzymes that are involved in mitochondrial energy metabolism (Wikipedia). Cardiolipin biosynthesis occurs mainly in the mitochondria, but there also exists an alternative synthesis route for CDP-diacylglycerol that takes place in the endoplasmic reticulum. This second route may supplement this pathway. All membrane-localized enzymes are coloured dark green in the image. First, dihydroxyacetone phosphate (or glycerone phosphate) from glycolysis is used by the cytosolic enzyme glycerol-3-phosphate dehydrogenase [NAD(+)] to synthesize sn-glycerol 3-phosphate. Second, the mitochondrial outer membrane enzyme glycerol-3-phosphate acyltransferase esterifies an acyl-group to the sn-1 position of sn-glycerol 3-phosphate to form 1-acyl-sn-glycerol 3-phosphate (lysophosphatidic acid or LPA). Third, the enzyme 1-acyl-sn-glycerol-3-phosphate acyltransferase converts LPA into phosphatidic acid (PA or 1,2-diacyl-sn-glycerol 3-phosphate) by esterifying an acyl-group to the sn-2 position of the glycerol backbone. PA is then transferred to the inner mitochondrial membrane to continue cardiolipin synthesis. Fourth, magnesium-dependent phosphatidate cytidylyltransferase catalyzes the conversion of PA into CDP-diacylglycerol. Fifth, CDP-diacylglycerol--glycerol-3-phosphate 3-phosphatidyltransferase synthesizes phosphatidylglycerophosphate (PGP). Sixth, phosphatidylglycerophosphatase and protein-tyrosine phosphatase dephosphorylates PGP to form phosphatidylglycerol (PG). Last, cardiolipin synthase catalyzes the synthesis of cardiolipin by transferring a phosphatidyl group from a second CDP-diacylglycerol to PG. It requires a divalent metal cation cofactor.

References
PMID 16678169, PMID 21173190, PMID 22409430, PMID 18238778, PMID 16460752